SRR9274862.asm1 (Gibbons-Lab/2021_microbiome_course_data): Lipid Metabolism
Organism: an organism or community that the file does not name
7 reactions and 3 genes.
The model file names no subsystems; reactions are grouped by the subsystem or pathway that their identifiers have in BiGG, VMH, KEGG or MetaCyc, so a group may be only a fragment of its pathway.

- D-Glucarate [extracellular space] <=> D-Glucarate [cytosol]. Transport by Glut-5 Transporter into Extracellular Space, no gene assigned.
- ATP + (R)-Glycerate => 3-Phospho-D-glycerate + ADP + H+ in the cytosol. Glycerate kinase, encoded by k141_32_7.
- Sn-Glycero-3-phosphocholine + H2O => Choline + Glycerol 3-phosphate + H+ in the extracellular space. Glycerophosphodiester phosphodiesterase (Glycerophosphocholine), encoded by k141_44_16.
- Glycerophosphoglycerol + H2O => Glycerol 3-phosphate + Glycerol + H+ in the extracellular space. Glycerophosphodiester phosphodiesterase (Glycerophosphoethanolamine), encoded by k141_44_16.
- Glycerophosphoserine + H2O => Glycerol 3-phosphate + H+ + L-Serine in the extracellular space. Glycerophosphodiester phosphodiesterase (Glycerophosphoserine), encoded by k141_44_16.
- Glycerophosphoglycerol [extracellular space] + H2O [cytosol] => Glycerol 3-phosphate [cytosol] + Glycerol [cytosol] + H+ [cytosol]. Glycerophosphodiester phosphodiesterase (Glycerophosphoglycerol), encoded by k141_44_16.
- H2O + NAD+ <=> AMP + NMN + 2 H+ in the cytosol. NAD diphosphatase, peroxisomal, encoded by k141_30_8.